Sesquiterpenoid and triterpenoid biosynthesis - Clavispora lusitaniae ATCC 42720
KEGG pathway clu00909
Organism: Clavispora lusitaniae ATCC 42720 (Eukaryotes > Fungi > Ascomycetes > Pichiomycetes)
Derived from the reference map by orthology, which does not show that the pathway is active here.
Class: Metabolism > Metabolism of terpenoids and polyketides

Sesquiterpenoids (C15 terpenoids) are a group of terpenoids consisting of three isoprene units. They are derive from farnesyl diphosphate (FPP) and can be cyclized to produce various skeletal structures. Sesquiterpenoid biosynthesis begins with the loss of diphosphate from FPP under the action of sesquiterpene synthesis enzymes, generating an allylic cation that is highly susceptible to intramolecular attacks. Cyclization of the farnesyl cation may take place onto either of the remaining double bonds with the result that 6-, 10-, or 11-membered rings may be formed. Many sesquiterpenoids have been isolated from plants, fungi, marine organisms, and Streptomyces species. This map shows a few examples of acyclic and cyclic sesquiterpenoids.

[Reactions]
- trans,trans-Farnesyl diphosphate => Presqualene diphosphate. 2 trans,trans-Farnesyl diphosphate <=> Diphosphate + Presqualene diphosphate (R00702, EC 2.5.1.21). Catalysed by farnesyl-diphosphate farnesyltransferase: CLUG_00485.
- Presqualene diphosphate => Squalene. Presqualene diphosphate + NADPH + H+ <=> Diphosphate + Squalene + NADP+ (R02872, EC 2.5.1.21). Catalysed by farnesyl-diphosphate farnesyltransferase: CLUG_00485.
- Squalene => (S)-2,3-Epoxysqualene. Squalene + Oxygen + [Reduced NADPH---hemoprotein reductase] <=> (S)-2,3-Epoxysqualene + [Oxidized NADPH---hemoprotein reductase] + H2O (R02874, EC 1.14.14.17). Catalysed by squalene monooxygenase: CLUG_01944.

[Compounds on the reference map, across all species]
trans,trans-Farnesyl diphosphate; Squalene; (S)-2,3-Epoxysqualene; (2E,6E)-Farnesol; Pentalenene; Trichodiene; Aristolochene; (2Z,6E)-Farnesol; Presqualene diphosphate; 2-trans,6-trans-Farnesal; PR-toxin; Nivalenol; Tetrahymanol; Diplopterol; Diploptene; delta-Cadinene; Gossypol; alpha-Amyrin; beta-Amyrin; Lupeol; Taraxerol; Costunolide; Capsidiol; beta-Caryophyllene; alpha-Farnesene; beta-Farnesene; Germacrene B; Humulene; Longifolene; Nerolidol; beta-Selinene; Solavetivone; Vetispiradiene; Amorpha-4,11-diene; (+)-Germacrene A; (-)-Germacrene D; (1E,4S,5E,7R)-Germacra-1(10),5-dien-11-ol; (+)-epi-Isozizaene; Geosmin; (S)-beta-Bisabolene; gamma-Bisabolene; gamma-Humulene; (+)-Valencene; (5S)-Albaflavenol; Albaflavenone; (5R)-Albaflavenol; 8-epi-Cedrol; Germacra-1(10),4,11(13)-trien-12-ol; Germacrene A acid; 5-Epiaristolochene; Solavetivol; 24-Hydroxy-beta-amyrin; (+)-alpha-Santalene; (+)-alpha-Barbatene; (+)-delta-Selinene; (3R,6E)-Nerolidol; Germacrene C; (E)-gamma-Bisabolene; (E)-alpha-Bisabolene; (S)-beta-Macrocarpene; cis-Muurola-3,5-diene; Patchoulol; Isomultiflorenol; Cucurbitadienol; Protostadienol; Arabidiol; Dammarenediol-II; Thalianol; Germanicol; Dammara-20,24-diene; Camelliol C; Lupan-3beta,20-diol; (+)-beta-Chamigrene; Parkeol; Pentalen-13-al; (+)-beta-Caryophyllene; (+)-Caryolan-1-ol; 7-epi-alpha-Selinene; 5-epi-alpha-Selinene; Avermitilol; Achilleol B; alpha-seco-Amyrin; Marneral; beta-seco-Amyrin; Tirucalla-7,24-dien-3beta-ol; Baruol; (E)-2-epi-beta-Caryophyllene; (+)-epi-alpha-Bisabolol; (+)-Thujopsene

[Related pathways]
- Steroid biosynthesis; Terpenoid backbone biosynthesis
